Transport, periplasmatic in Vibrio furnissii NCTC 11218 (part 2 of 2)
Subsystem of AGORA2 Vibrio furnissii NCTC 11218, a genome-scale metabolic model of Vibrio furnissii NCTC 11218, version 2.01. It holds 366 reactions.

180. Glycyl-L-glutamate diffusion extracellular to periplasm
   Glycyl-L-glutamate [extracellular space] <-> Glycyl-L-glutamate [periplasm]

181. Glycyl-L-glutamate transport via ABC system, periplasmatic
   ATP [cytosol] + Glycyl-L-glutamate [periplasm] + Water [cytosol] -> ADP [cytosol] + Glycyl-L-glutamate [cytosol] + proton [cytosol] + hydrogenphosphate [cytosol]

182. Glycylleucine diffusion extracellular to periplasm
   Glycylleucine [extracellular space] <-> Glycylleucine [periplasm]

183. Transport of Glycylleucine by the Apical Pept1 Amino Acid Transporters, periplasmatic
   Glycylleucine [periplasm] + proton [periplasm] -> Glycylleucine [cytosol] + proton [cytosol]

184. Glycyl-L-methionine diffusion extracellular to periplasm
   Glycyl-L-methionine [extracellular space] <-> Glycyl-L-methionine [periplasm]

185. Glycyl-L-methionine transport via ABC system, periplasmatic
   ATP [cytosol] + Glycyl-L-methionine [periplasm] + Water [cytosol] -> ADP [cytosol] + Glycyl-L-methionine [cytosol] + proton [cytosol] + hydrogenphosphate [cytosol]

186. Glycylphenylalanine diffusion extracellular to periplasm
   Glycylphenylalanine [extracellular space] <-> Glycylphenylalanine [periplasm]

187. Glycyl-L-phenylalanine transport via ABC system, periplasmatic
   ATP [cytosol] + Glycylphenylalanine [periplasm] + Water [cytosol] -> ADP [cytosol] + Glycylphenylalanine [cytosol] + proton [cytosol] + hydrogenphosphate [cytosol]

188. Glycylproline diffusion extracellular to periplasm
   Glycylproline [extracellular space] <-> Glycylproline [periplasm]

189. Glycyl-L-proline transport via ABC system, periplasmatic
   ATP [cytosol] + Glycylproline [periplasm] + Water [cytosol] -> ADP [cytosol] + Glycylproline [cytosol] + proton [cytosol] + hydrogenphosphate [cytosol]

190. Glycyl-L-tyrosine diffusion extracellular to periplasm
   Glycyl-L-tyrosine [extracellular space] <-> Glycyl-L-tyrosine [periplasm]

191. Glycyl-L-tyrosine transport via ABC system, periplasmatic
   ATP [cytosol] + Glycyl-L-tyrosine [periplasm] + Water [cytosol] -> ADP [cytosol] + Glycyl-L-tyrosine [cytosol] + proton [cytosol] + hydrogenphosphate [cytosol]

192. Glycine diffusion extracellular to periplasm
   Glycine [extracellular space] <-> Glycine [periplasm]

193. Glycine Reversible Transport via Proton Symport, periplasmatic
   Glycine [periplasm] + proton [periplasm] <-> Glycine [cytosol] + proton [cytosol]

194. Guanine diffusion extracellular to periplasm
   Guanine [extracellular space] <-> Guanine [periplasm]

195. guanine transport in via proton symport, periplasmatic
   Guanine [periplasm] + proton [periplasm] -> Guanine [cytosol] + proton [cytosol]

196. Water diffusion extracellular to periplasm
   Water [extracellular space] <-> Water [periplasm]

197. H2O Transport via Diffusion, periplasmatic
   Water [periplasm] <-> Water [cytosol]

198. hydrogen transport, periplasmatic
   Hydrogen [cytosol] <-> Hydrogen [periplasm]

199. Hydrogen diffusion extracellular to periplasm
   Hydrogen [extracellular space] <-> Hydrogen [periplasm]

200. Hexadecanoate (n-C16:0) diffusion extracellular to periplasm
   Hexadecanoate (n-C16:0) [extracellular space] <-> Hexadecanoate (n-C16:0) [periplasm]

201. Hexadecanoate transport via proton symport, periplasmatic
   proton [periplasm] + Hexadecanoate (n-C16:0) [periplasm] -> proton [cytosol] + Hexadecanoate (n-C16:0) [cytosol]

202. Mercury (Hg+2) ABC transporter, periplasmatic
   ATP [cytosol] + Water [cytosol] + Hg2+ [cytosol] -> ADP [cytosol] + proton [cytosol] + Hg2+ [periplasm] + hydrogenphosphate [cytosol]

203. Hg2+ diffusion extracellular to periplasm
   Hg2+ [extracellular space] <-> Hg2+ [periplasm]

204. L-histidine diffusion extracellular to periplasm
   L-histidine [extracellular space] <-> L-histidine [periplasm]

205. L-histidine transport via ABC system, periplasmatic, EC 3.6.3.21
   ATP [cytosol] + Water [cytosol] + L-histidine [periplasm] -> ADP [cytosol] + proton [cytosol] + L-histidine [cytosol] + hydrogenphosphate [cytosol]

206. Hypoxanthine diffusion extracellular to periplasm
   Hypoxanthine [extracellular space] <-> Hypoxanthine [periplasm]

207. Hypoxanthine transport irreversible, periplasmatic
   Hypoxanthine [periplasm] -> Hypoxanthine [cytosol]

208. proton diffusion extracellular to periplasm
   proton [extracellular space] <-> proton [periplasm]

209. L-isoleucine diffusion extracellular to periplasm
   L-isoleucine [extracellular space] <-> L-isoleucine [periplasm]

210. L-isoleucine reversible transport via proton symport, periplasmatic
   proton [periplasm] + L-isoleucine [periplasm] <-> proton [cytosol] + L-isoleucine [cytosol]

211. Indole diffusion extracellular to periplasm
   Indole [extracellular space] <-> Indole [periplasm]

212. Indole transport via proton symport, reversible, periplasmatic
   proton [periplasm] + Indole [periplasm] <-> proton [cytosol] + Indole [cytosol]

213. Inosine diffusion extracellular to periplasm
   Inosine [extracellular space] <-> Inosine [periplasm]

214. Inosine Transport in via Proton Symport, Reversible, periplasmatic
   proton [periplasm] + Inosine [periplasm] <-> proton [cytosol] + Inosine [cytosol]

215. potassium diffusion extracellular to periplasm
   potassium [extracellular space] <-> potassium [periplasm]

216. potassium transport via uniport reversible (facilitated diffusion), periplasmatic
   potassium [periplasm] <-> potassium [cytosol]

217. potassium proton antiporter irreversible, periplasmatic
   proton [periplasm] + potassium [cytosol] -> proton [cytosol] + potassium [periplasm]

218. Lactulose diffusion extracellular to periplasm
   Lactulose [extracellular space] <-> Lactulose [periplasm]

219. Lactulose transport via proton symport, periplasmatic
   proton [periplasm] + Lactulose [periplasm] <-> proton [cytosol] + Lactulose [cytosol]

220. D-lactate diffusion extracellular to periplasm
   D-lactate [extracellular space] <-> D-lactate [periplasm]

221. D-Lactate Transport via Proton Symport, periplasmatic
   proton [periplasm] + D-lactate [periplasm] <-> proton [cytosol] + D-lactate [cytosol]

222. L-lactate diffusion extracellular to periplasm
   L-lactate [extracellular space] <-> L-lactate [periplasm]

223. L-Lactate Reversible Transport via Proton Symport, periplasmatic
   proton [periplasm] + L-lactate [periplasm] <-> proton [cytosol] + L-lactate [cytosol]

224. L-leucine diffusion extracellular to periplasm
   L-leucine [extracellular space] <-> L-leucine [periplasm]

225. L-leucine reversible transport via proton symport, periplasmatic
   proton [periplasm] + L-leucine [periplasm] <-> proton [cytosol] + L-leucine [cytosol]

226. L-lysine diffusion extracellular to periplasm
   L-lysine [extracellular space] <-> L-lysine [periplasm]

227. L-lysine transport via ABC system, periplasmatic, EC 3.6.3.21
   ATP [cytosol] + Water [cytosol] + L-lysine [periplasm] -> ADP [cytosol] + proton [cytosol] + L-lysine [cytosol] + hydrogenphosphate [cytosol]

228. L-lysine transport out via proton antiport reversible, periplasmatic
   proton [periplasm] + L-lysine [cytosol] <-> proton [cytosol] + L-lysine [periplasm]

229. Maltohexaose diffusion extracellular to periplasm
   Maltohexaose [extracellular space] <-> Maltohexaose [periplasm]

230. maltohexaose transport via ABC system, periplasmatic
   ATP [cytosol] + Water [cytosol] + Maltohexaose [periplasm] -> ADP [cytosol] + proton [cytosol] + Maltohexaose [cytosol] + hydrogenphosphate [cytosol]

231. maltotriose diffusion extracellular to periplasm
   maltotriose [extracellular space] <-> maltotriose [periplasm]

232. Maltotriose transport via ABC system, periplasmatic, EC 3.6.3
   ATP [cytosol] + Water [cytosol] + maltotriose [periplasm] -> ADP [cytosol] + proton [cytosol] + maltotriose [cytosol] + hydrogenphosphate [cytosol]

233. Maltose diffusion extracellular to periplasm
   Maltose [extracellular space] <-> Maltose [periplasm]

234. maltose transport via ABC system, periplasmatic, EC 3.6.3.19
   ATP [cytosol] + Water [cytosol] + Maltose [periplasm] -> ADP [cytosol] + proton [cytosol] + Maltose [cytosol] + hydrogenphosphate [cytosol]

235. maltose transport via PEP:Pyr PTS, periplasmatic
   Maltose [periplasm] + Phosphoenolpyruvate [cytosol] -> Maltose 6-phosphate [cytosol] + Pyruvate [cytosol]

236. (S)-malate(2-) diffusion extracellular to periplasm
   L-malate [extracellular space] <-> L-malate [periplasm]

237. L-malate reversible transport via proton symport, periplasmatic
   proton [periplasm] + L-malate [periplasm] <-> proton [cytosol] + L-malate [cytosol]

238. D-Mannose 6-phosphate diffusion extracellular to periplasm
   D-Mannose 6-phosphate [extracellular space] <-> D-Mannose 6-phosphate [periplasm]

239. Mannose-6-phosphate transport via phosphate antiport, periplasmatic
   D-Mannose 6-phosphate [periplasm] + 2 hydrogenphosphate [cytosol] -> D-Mannose 6-phosphate [cytosol] + 2 hydrogenphosphate [periplasm]

240. mannotriose (beta-1,4) diffusion extracellular to periplasm
   mannotriose (beta-1,4) [extracellular space] <-> mannotriose (beta-1,4) [periplasm]

241. mannotriose transport via ABC transporter, periplasmatic
   ATP [cytosol] + Water [cytosol] + mannotriose (beta-1,4) [periplasm] -> ADP [cytosol] + proton [cytosol] + mannotriose (beta-1,4) [cytosol] + hydrogenphosphate [cytosol]

242. D-Mannose diffusion extracellular to periplasm
   D-Mannose [extracellular space] <-> D-Mannose [periplasm]

243. D-mannose transport via PEP:Pyr PTS, periplasmatic
   D-Mannose [periplasm] + Phosphoenolpyruvate [cytosol] -> D-Mannose 6-phosphate [cytosol] + Pyruvate [cytosol]

244. L-methionyl-L-alanine diffusion extracellular to periplasm
   L-methionyl-L-alanine [extracellular space] <-> L-methionyl-L-alanine [periplasm]

245. L-methionyl-L-alanine transport via ABC system, periplasmatic
   ATP [cytosol] + Water [cytosol] + L-methionyl-L-alanine [periplasm] -> ADP [cytosol] + proton [cytosol] + L-methionyl-L-alanine [cytosol] + hydrogenphosphate [cytosol]

246. L-methionine-R-sulfoxide diffusion extracellular to periplasm
   L-methionine-R-sulfoxide [extracellular space] <-> L-methionine-R-sulfoxide [periplasm]

247. L-methionine R-oxide transport via ABC system, periplasmatic
   ATP [cytosol] + Water [cytosol] + L-methionine-R-sulfoxide [periplasm] -> ADP [cytosol] + proton [cytosol] + L-methionine-R-sulfoxide [cytosol] + hydrogenphosphate [cytosol]

248. L-Methionine Sulfoxide diffusion extracellular to periplasm
   L-Methionine Sulfoxide [extracellular space] <-> L-Methionine Sulfoxide [periplasm]

249. L-methionine S-oxide transport via ABC system, periplasmatic
   ATP [cytosol] + Water [cytosol] + L-Methionine Sulfoxide [periplasm] -> ADP [cytosol] + proton [cytosol] + L-Methionine Sulfoxide [cytosol] + hydrogenphosphate [cytosol]

250. D-Methionine diffusion extracellular to periplasm
   D-Methionine [extracellular space] <-> D-Methionine [periplasm]

251. D-methionine transport via ABC system, periplasmatic
   ATP [cytosol] + Water [cytosol] + D-Methionine [periplasm] -> ADP [cytosol] + proton [cytosol] + D-Methionine [cytosol] + hydrogenphosphate [cytosol]

252. L-methionine diffusion extracellular to periplasm
   L-methionine [extracellular space] <-> L-methionine [periplasm]

253. L-methionine transport via ABC system, periplasmatic
   ATP [cytosol] + Water [cytosol] + L-methionine [periplasm] -> ADP [cytosol] + proton [cytosol] + L-methionine [cytosol] + hydrogenphosphate [cytosol]

254. magnesium diffusion extracellular to periplasm
   magnesium [extracellular space] <-> magnesium [periplasm]

255. magnesium transport via ABC system, periplasmatic
   ATP [cytosol] + Water [cytosol] + magnesium [periplasm] -> ADP [cytosol] + proton [cytosol] + magnesium [cytosol] + hydrogenphosphate [cytosol]

256. magnesium transport in/out via permease (no H+), periplasmatic
   magnesium [cytosol] <-> magnesium [periplasm]

257. Mn2+ diffusion extracellular to periplasm
   Mn2+ [extracellular space] <-> Mn2+ [periplasm]

258. manganese transport in via proton symport, periplasmatic
   proton [periplasm] + Mn2+ [periplasm] -> proton [cytosol] + Mn2+ [cytosol]

259. D-Mannitol diffusion extracellular to periplasm
   D-Mannitol [extracellular space] <-> D-Mannitol [periplasm]

260. mannitol transport via PEP:Pyr PTS, periplasmatic
   D-Mannitol [periplasm] + Phosphoenolpyruvate [cytosol] -> D-Mannitol 1-phosphate [cytosol] + Pyruvate [cytosol]

261. Sodium diffusion extracellular to periplasm
   Sodium [extracellular space] <-> Sodium [periplasm]

262. Nicotinic acid transport by proton symport reversible, periplasmatic
   proton [cytosol] + Nicotinate [cytosol] <-> proton [periplasm] + Nicotinate [periplasm]

263. Nicotinate diffusion extracellular to periplasm
   Nicotinate [extracellular space] <-> Nicotinate [periplasm]

264. Sodium Proton Antiporter (H:Na Is 1:1), periplasmatic
   proton [periplasm] + Sodium [cytosol] <-> proton [cytosol] + Sodium [periplasm]

265. Nitrosochloramphenicol diffusion extracellular to periplasm
   Nitrosochloramphenicol [extracellular space] <-> Nitrosochloramphenicol [periplasm]

266. Nitrosochloramphenicol transport, reversible, hypothetical reaction, periplasmatic
   Nitrosochloramphenicol [periplasm] <-> Nitrosochloramphenicol [cytosol]

267. Transport of Ammonium ion, periplasmatic
   Ammonium [periplasm] <-> Ammonium [cytosol]

268. Ammonium diffusion extracellular to periplasm
   Ammonium [extracellular space] <-> Ammonium [periplasm]

269. Nitrite diffusion extracellular to periplasm
   Nitrite [extracellular space] <-> Nitrite [periplasm]

270. nitrite transport in via proton symport, irreversible, periplasmatic
   proton [periplasm] + Nitrite [periplasm] -> proton [cytosol] + Nitrite [cytosol]

271. Nitrate diffusion extracellular to periplasm
   Nitrate [extracellular space] <-> Nitrate [periplasm]

272. nitrate transport via ABC system, periplasmatic, EC 3.6.3.26
   ATP [cytosol] + Water [cytosol] + Nitrate [periplasm] -> ADP [cytosol] + proton [cytosol] + Nitrate [cytosol] + hydrogenphosphate [cytosol]

273. Nitrazepam, Benzalin, Neozepam diffusion extracellular to periplasm
   Nitrazepam, Benzalin, Neozepam [extracellular space] <-> Nitrazepam, Benzalin, Neozepam [periplasm]

274. Nitrazepam transport, reversible, hypothetical reaction, periplasmatic
   Nitrazepam, Benzalin, Neozepam [periplasm] <-> Nitrazepam, Benzalin, Neozepam [cytosol]

275. O2 diffusion extracellular to periplasm
   O2 [extracellular space] <-> O2 [periplasm]

276. O2 Transport (Diffusion), periplasmatic
   O2 [periplasm] <-> O2 [cytosol]

277. octadecanoate (n-C18:0) diffusion extracellular to periplasm
   octadecanoate (n-C18:0) [extracellular space] <-> octadecanoate (n-C18:0) [periplasm]

278. Octadecanoate transport via proton symport, periplasmatic
   proton [periplasm] + octadecanoate (n-C18:0) [periplasm] -> proton [cytosol] + octadecanoate (n-C18:0) [cytosol]

279. Oxalate secretion by diffusion, periplasmatic
   oxalate(2-) [cytosol] -> oxalate(2-) [periplasm]

280. oxalate(2-) diffusion extracellular to periplasm
   oxalate(2-) [extracellular space] <-> oxalate(2-) [periplasm]

281. Lead diffusion extracellular to periplasm
   Lead [extracellular space] <-> Lead [periplasm]

282. Lead (Pb+2) ABC transporter, periplasmatic
   ATP [cytosol] + Water [cytosol] + Lead [cytosol] -> ADP [cytosol] + proton [cytosol] + Lead [periplasm] + hydrogenphosphate [cytosol]

283. L-phenylalanine diffusion extracellular to periplasm
   L-phenylalanine [extracellular space] <-> L-phenylalanine [periplasm]

284. L-phenylalanine reversible transport via proton symport, periplasmatic
   proton [periplasm] + L-phenylalanine [periplasm] <-> proton [cytosol] + L-phenylalanine [cytosol]

285. phosphate transport via ABC system, periplasmatic
   ATP [cytosol] + Water [cytosol] + hydrogenphosphate [periplasm] -> ADP [cytosol] + proton [cytosol] + 2 hydrogenphosphate [cytosol]

286. PIt6b irreversible, periplasmatic
   proton [periplasm] + hydrogenphosphate [periplasm] -> proton [cytosol] + hydrogenphosphate [cytosol]

287. PIt7ir, periplasmatic
   3 Sodium [periplasm] + hydrogenphosphate [periplasm] -> 3 Sodium [cytosol] + hydrogenphosphate [cytosol]

288. hydrogenphosphate diffusion extracellular to periplasm
   hydrogenphosphate [extracellular space] <-> hydrogenphosphate [periplasm]

289. (R)-Pantothenate diffusion extracellular to periplasm
   (R)-Pantothenate [extracellular space] <-> (R)-Pantothenate [periplasm]

290. Pantothenate sodium symporter, periplasmatic
   Sodium [periplasm] + (R)-Pantothenate [periplasm] -> Sodium [cytosol] + (R)-Pantothenate [cytosol]

291. propionate diffusion extracellular to periplasm
   Propionate [extracellular space] <-> Propionate [periplasm]

292. propionate transport in via proton symport irreversible, periplasmatic
   proton [periplasm] + Propionate [periplasm] -> proton [cytosol] + Propionate [cytosol]

293. Propionate transport via proton symport reversible, periplasmatic
   proton [cytosol] + Propionate [cytosol] <-> proton [periplasm] + Propionate [periplasm]

294. Diphosphate exporter, periplasmatic
   Diphosphate [cytosol] -> Diphosphate [periplasm]

295. Diphosphate diffusion extracellular to periplasm
   Diphosphate [extracellular space] <-> Diphosphate [periplasm]

296. Phenylpropanoate diffusion extracellular to periplasm
   Phenylpropanoate [extracellular space] <-> Phenylpropanoate [periplasm]

297. L-proline diffusion extracellular to periplasm
   L-proline [extracellular space] <-> L-proline [periplasm]

298. L-proline transport via ABC system, periplasmatic
   ATP [cytosol] + Water [cytosol] + L-proline [periplasm] -> ADP [cytosol] + proton [cytosol] + hydrogenphosphate [cytosol] + L-proline [cytosol]

299. L-Proline Reversible Transport via Proton Symport, periplasmatic
   proton [periplasm] + L-proline [periplasm] <-> proton [cytosol] + L-proline [cytosol]

300. Na+/Proline-L Symporter, periplasmatic
   Sodium [periplasm] + L-proline [periplasm] -> Sodium [cytosol] + L-proline [cytosol]

301. Putrescine diffusion extracellular to periplasm
   Putrescine [extracellular space] <-> Putrescine [periplasm]

302. Putrescine-ABC transport, periplasmatic, EC 3.6.3.31
   ATP [cytosol] + Water [cytosol] + Putrescine [periplasm] -> ADP [cytosol] + proton [cytosol] + hydrogenphosphate [cytosol] + Putrescine [cytosol]

303. putrescine excretion (cytosol to extracellular), periplasmatic
   Putrescine [cytosol] -> Putrescine [periplasm]

304. Pyridoxamine diffusion extracellular to periplasm
   Pyridoxamine [extracellular space] <-> Pyridoxamine [periplasm]

305. Pyridoxamine transport via ECF transporter, periplasmatic
   ATP [cytosol] + Water [cytosol] + Pyridoxamine [periplasm] -> ADP [cytosol] + proton [cytosol] + hydrogenphosphate [cytosol] + Pyridoxamine [cytosol]

306. Pyridoxine diffusion extracellular to periplasm
   Pyridoxine [extracellular space] <-> Pyridoxine [periplasm]

307. Pyridoxine transport via ECF transporter, periplasmatic
   ATP [cytosol] + Water [cytosol] + Pyridoxine [periplasm] -> ADP [cytosol] + proton [cytosol] + hydrogenphosphate [cytosol] + Pyridoxine [cytosol]

308. Pyridoxal diffusion extracellular to periplasm
   Pyridoxal [extracellular space] <-> Pyridoxal [periplasm]

309. Pyridoxal transport via ECF transporter, periplasmatic
   ATP [cytosol] + Water [cytosol] + Pyridoxal [periplasm] -> ADP [cytosol] + proton [cytosol] + hydrogenphosphate [cytosol] + Pyridoxal [cytosol]

310. pyruvate diffusion extracellular to periplasm
   Pyruvate [extracellular space] <-> Pyruvate [periplasm]

311. D-ribose diffusion extracellular to periplasm
   D-ribose [extracellular space] <-> D-ribose [periplasm]

312. D-ribose transport via ABC system, periplasmatic, EC 3.6.3.17
   ATP [cytosol] + Water [cytosol] + D-ribose [periplasm] -> ADP [cytosol] + proton [cytosol] + hydrogenphosphate [cytosol] + D-ribose [cytosol]

313. D-ribose transport out via ABC system, periplasmatic
   ATP [cytosol] + Water [cytosol] + D-ribose [cytosol] -> ADP [cytosol] + proton [cytosol] + hydrogenphosphate [cytosol] + D-ribose [periplasm]

314. Salicin diffusion extracellular to periplasm
   Salicin [extracellular space] <-> Salicin [periplasm]

315. salicin transport via PEP:Pyr PTS, periplasmatic
   Phosphoenolpyruvate [cytosol] + Salicin [periplasm] -> Pyruvate [cytosol] + Salicin 6-phosphate [cytosol]

316. D-glucitol diffusion extracellular to periplasm
   D-glucitol [extracellular space] <-> D-glucitol [periplasm]

317. D sorbitol transport via PEPPyr PTS, periplasmatic
   Phosphoenolpyruvate [cytosol] + D-glucitol [periplasm] -> Pyruvate [cytosol] + D-Sorbitol 6-phosphate [cytosol]

318. L-serine diffusion extracellular to periplasm
   L-serine [extracellular space] <-> L-serine [periplasm]

319. L-serine reversible transport via proton symport, periplasmatic
   proton [periplasm] + L-serine [periplasm] <-> proton [cytosol] + L-serine [cytosol]

320. sulfate diffusion extracellular to periplasm
   sulfate [extracellular space] <-> sulfate [periplasm]

321. sulfate transport in via proton symport, periplasmatic
   proton [periplasm] + sulfate [periplasm] <-> proton [cytosol] + sulfate [cytosol]

322. sulfate transport via ABC system, periplasmatic, EC 3.6.3.25
   ATP [cytosol] + Water [cytosol] + sulfate [periplasm] -> ADP [cytosol] + proton [cytosol] + hydrogenphosphate [cytosol] + sulfate [cytosol]

323. Spermidine diffusion extracellular to periplasm
   Spermidine [extracellular space] <-> Spermidine [periplasm]

324. spermidine transport via ABC system, periplasmatic, EC 3.6.3.31
   ATP [cytosol] + Water [cytosol] + Spermidine [periplasm] -> ADP [cytosol] + proton [cytosol] + hydrogenphosphate [cytosol] + Spermidine [cytosol]

325. Dopamine transport out via proton symport, periplasmatic
   proton [cytosol] + Serotonin [cytosol] -> proton [periplasm] + Serotonin [periplasm]

326. serotonin(1+) diffusion extracellular to periplasm
   Serotonin [extracellular space] <-> Serotonin [periplasm]

327. Stachyose diffusion extracellular to periplasm
   Stachyose [extracellular space] <-> Stachyose [periplasm]

328. stachyose transport via ABC system (import), periplasmatic
   ATP [cytosol] + Water [cytosol] + Stachyose [periplasm] -> ADP [cytosol] + proton [cytosol] + hydrogenphosphate [cytosol] + Stachyose [cytosol]

329. Succinate diffusion extracellular to periplasm
   Succinate [extracellular space] <-> Succinate [periplasm]

330. Succintate transport via proton symport (3 H), periplasmatic
   3 proton [periplasm] + Succinate [periplasm] -> 3 proton [cytosol] + Succinate [cytosol]

331. succinate transport via proton symport, periplasmatic
   proton [periplasm] + Succinate [periplasm] <-> proton [cytosol] + Succinate [cytosol]

332. Sucrose diffusion extracellular to periplasm
   Sucrose [extracellular space] <-> Sucrose [periplasm]

333. sucrose transport via PEP:Pyr PTS, periplasmatic
   Phosphoenolpyruvate [cytosol] + Sucrose [periplasm] -> Pyruvate [cytosol] + Sucrose 6-phosphate [cytosol]

334. Taurine diffusion extracellular to periplasm
   Taurine [extracellular space] <-> Taurine [periplasm]

335. taurine transport via ABC system, periplasmatic, EC 3.6.3.36
   ATP [cytosol] + Water [cytosol] + Taurine [periplasm] -> ADP [cytosol] + proton [cytosol] + hydrogenphosphate [cytosol] + Taurine [cytosol]

336. Tetrathionate diffusion extracellular to periplasm
   Tetrathionate [extracellular space] <-> Tetrathionate [periplasm]

337. Thiamin diffusion extracellular to periplasm
   Thiamin [extracellular space] <-> Thiamin [periplasm]

338. thiamine transport via ABC system, periplasmatic
   ATP [cytosol] + Water [cytosol] + Thiamin [periplasm] -> ADP [cytosol] + proton [cytosol] + hydrogenphosphate [cytosol] + Thiamin [cytosol]

339. Thymidine diffusion extracellular to periplasm
   Thymidine [extracellular space] <-> Thymidine [periplasm]

340. Thymidine Transport in via Proton Symport Reversible, periplasmatic
   proton [periplasm] + Thymidine [periplasm] <-> proton [cytosol] + Thymidine [cytosol]

341. Trimethylamine N-oxide diffusion extracellular to periplasm
   Trimethylamine N-oxide [extracellular space] <-> Trimethylamine N-oxide [periplasm]

342. trimethylamine diffusion extracellular to periplasm
   trimethylamine [extracellular space] <-> trimethylamine [periplasm]

343. Trimethylamine transport via proton symport, reversible, periplasmatic
   proton [periplasm] + trimethylamine [periplasm] <-> proton [cytosol] + trimethylamine [cytosol]

344. Trehalose diffusion extracellular to periplasm
   Trehalose [extracellular space] <-> Trehalose [periplasm]

345. trehalose transport via PEP:Pyr PTS, periplasmatic, EC 2.7.1.69
   Phosphoenolpyruvate [cytosol] + Trehalose [periplasm] -> Pyruvate [cytosol] + alpha,alpha-Trehalose 6-phosphate [cytosol]

346. Tryptamine transport out via proton symport, periplasmatic
   proton [cytosol] + Tryptamine [cytosol] -> proton [periplasm] + Tryptamine [periplasm]

347. Tryptamine diffusion extracellular to periplasm
   Tryptamine [extracellular space] <-> Tryptamine [periplasm]

348. thiosulfate(2-) diffusion extracellular to periplasm
   thiosulfate(2-) [extracellular space] <-> thiosulfate(2-) [periplasm]

349. tetradecanoate (n-C14:0) diffusion extracellular to periplasm
   tetradecanoate (n-C14:0) [extracellular space] <-> tetradecanoate (n-C14:0) [periplasm]

350. Tetradecanoate transport via proton symport, periplasmatic
   proton [periplasm] + tetradecanoate (n-C14:0) [periplasm] -> proton [cytosol] + tetradecanoate (n-C14:0) [cytosol]

351. L-tyrosine diffusion extracellular to periplasm
   L-tyrosine [extracellular space] <-> L-tyrosine [periplasm]

352. L-tyrosine reversible transport via proton symport, periplasmatic
   proton [periplasm] + L-tyrosine [periplasm] <-> proton [cytosol] + L-tyrosine [cytosol]

353. uracil diffusion extracellular to periplasm
   uracil [extracellular space] <-> uracil [periplasm]

354. uracil transport in via proton symport, periplasmatic
   proton [periplasm] + uracil [periplasm] -> proton [cytosol] + uracil [cytosol]

355. Urea diffusion extracellular to periplasm
   Urea [extracellular space] <-> Urea [periplasm]

356. Urea Transport via Facilitate Diffusion, periplasmatic
   Urea [periplasm] <-> Urea [cytosol]

357. Uridine diffusion extracellular to periplasm
   Uridine [extracellular space] <-> Uridine [periplasm]

358. Uridine Transport in via Proton Symport Reversible, periplasmatic
   proton [periplasm] + Uridine [periplasm] <-> proton [cytosol] + Uridine [cytosol]

359. L-valine diffusion extracellular to periplasm
   L-valine [extracellular space] <-> L-valine [periplasm]

360. L-valine reversible transport via proton symport, periplasmatic
   proton [periplasm] + L-valine [periplasm] <-> proton [cytosol] + L-valine [cytosol]

361. Xanthine diffusion extracellular to periplasm
   Xanthine [extracellular space] <-> Xanthine [periplasm]

362. xanthine transport in via proton symport, periplasmatic
   proton [periplasm] + Xanthine [periplasm] -> proton [cytosol] + Xanthine [cytosol]

363. aldehydo-D-xylose diffusion extracellular to periplasm
   aldehydo-D-xylose [extracellular space] <-> aldehydo-D-xylose [periplasm]

364. D-Xylose Reversible Transport, periplasmatic
   aldehydo-D-xylose [periplasm] <-> aldehydo-D-xylose [cytosol]

365. Zinc diffusion extracellular to periplasm
   Zinc [extracellular space] <-> Zinc [periplasm]

366. zinc transport via ABC system, periplasmatic, EC 3.6.3.5
   ATP [cytosol] + Water [cytosol] + Zinc [periplasm] -> ADP [cytosol] + proton [cytosol] + hydrogenphosphate [cytosol] + Zinc [cytosol]